SRR9205751.asm1 (Gibbons-Lab/2021_microbiome_course_data): Glycine, serine and threonine metabolism
Organism: an organism or community that the file does not name
7 reactions and 9 genes.
The model file names no subsystems; reactions are grouped by the subsystem or pathway that their identifiers have in BiGG, VMH, KEGG or MetaCyc, so a group may be only a fragment of its pathway.

1. CHOLD3
   Choline + Nicotinamide adenine dinucleotide phosphate => Betaine aldehyde + H+ + Nicotinamide adenine dinucleotide phosphate - reduced  (cytosol)
   Genes: k141_38_281

2. BEF
   Betaine aldehyde + Flavin adenine dinucleotide oxidized + H2O => Flavin adenine dinucleotide reduced + Glycine betaine + H+  (cytosol)

3. Glycine-cleavage complex (GCCa), EC 1.4.4.2
   Glycine + H+ + Lipoylprotein S2X => S Aminomethyldihydrolipoylprotein CH6NS2X + CO2  (cytosol)
   Genes: k141_100_97 or (k141_100_97 and k141_33_99) or (k141_100_97 and k141_90_202 and k141_90_80)

4. 2-Oxobutanoate dehydrogenase, cytosolic (OBDHc)
   2-Oxobutanoate + Coenzyme A + Nicotinamide adenine dinucleotide => CO2 + Nicotinamide adenine dinucleotide - reduced + Propanoyl-CoA  (cytosol)
   Genes: (k141_23_31 and k141_59_57) or (k141_23_31 and k141_90_202)

5. SERDA
   L-Serine => 2-aminoprop-2-enoate + H2O + H+  (cytosol)
   Genes: k141_60_19

6. APDH
   2-aminoprop-2-enoate + H2O + H+ => Ammonium + Pyruvate  (cytosol)

7. Serine racemase (SERR), EC 5.1.1.10, 5.1.1.18
   L-Serine <=> D-Serine  (cytosol)
   Genes: k141_66_72

Genes: k141_38_281, k141_100_97, k141_33_99, k141_90_202, k141_90_80, k141_23_31, k141_59_57, k141_60_19, k141_66_72